Pathway: Homologous recombination - Paenibacillus sp. FSL R7-0273
KEGG pathway paea03440
Organism: Paenibacillus sp. FSL R7-0273 (Prokaryotes > Bacteria > Bacilli > Paenibacillus)
Genes are placed on KEGG's reference pathway by orthology. The organism may not use every step.
Class: Genetic Information Processing > Replication and repair

Homologous recombination (HR) is essential for the accurate repair of DNA double-strand breaks (DSBs), potentially lethal lesions. HR takes place in the late S-G2 phase of the cell cycle and involves the generation of a single-stranded region of DNA, followed by strand invasion, formation of a Holliday junction, DNA synthesis using the intact strand as a template, branch migration and resolution. It is investigated that RecA/Rad51 family proteins play a central role. The breast cancer susceptibility protein Brca2 and the RecQ helicase BLM (Bloom syndrome mutated) are tumor suppressors that maintain genome integrity, at least in part, through HR.

Genes:
- R70723_25440: single-stranded DNA exonuclease [K07462; EC 3.1.-.-]
- R70723_32450: single-stranded DNA-binding protein [K03111]
- R70723_00020: recombinase RecF [K03629]
- R70723_24835: DNA recombination protein RecO [K03584]
- R70723_00625: recombinase RecR [K06187]
- R70723_19225: recombinase RecA [K03553]
- R70723_10685: DNA polymerase I [K02335; EC 2.7.7.7]
- R70723_25510: ATP-dependent DNA helicase RuvA [K03550]
- R70723_25505: ATP-dependent DNA helicase RuvB [K03551; EC 5.6.2.4]
- R70723_25515: Holliday junction resolvase [K01159; EC 3.1.21.10]
- R70723_13710: ATP-dependent DNA helicase [K03655; EC 5.6.2.4]
- R70723_10520: DNA polymerase III subunit alpha [K02337; EC 2.7.7.7]
- polC (R70723_19415): DNA polymerase III PolC [K03763; EC 2.7.7.7]
- R70723_00010: DNA polymerase III subunit beta [K02338; EC 2.7.7.7]
- R70723_00615: DNA polymerase III subunit gamma/tau [K02343; EC 2.7.7.7]
- R70723_25130: DNA polymerase III subunit delta [K02340; EC 2.7.7.7]
- R70723_00100: ATPase [K02341; EC 2.7.7.7]
- R70723_07055: DNA polymerase III subunit epsilon [K02342; EC 2.7.7.7]
- R70723_11520: DNA polymerase III subunit epsilon [K02342; EC 2.7.7.7]
- R70723_13645: primosomal protein DnaI [K04066; EC 5.6.2.4]
